. (ModelSEED/MicrobiomeNotebooks): D-Glutamine and D-glutamate metabolism
Organism: Alistipes shahii WAL 8301
3 reactions and 3 genes.
The model file names no subsystems; reactions are grouped by the subsystem or pathway that their identifiers have in BiGG, VMH, KEGG or MetaCyc, so a group may be only a fragment of its pathway.

reaction | equation | compartment | EC | gene rule | PMID
rxn02286_c0: UDP-N-acetylmuramate:L-alanine ligase (ADP-forming) | ATP + L-Alanine + UDP-MurNAc => ADP + Phosphate + H+ + UDP-N-acetylmuramoyl-L-alanine | cytosol | 6.3.2.8 | PBKEAC_07075 | -
rxn02008_c0: UDP-N-acetylmuramoyl-L-alanine:D-glutamate ligase(ADP-forming) | ATP + D-Glutamate + UDP-N-acetylmuramoyl-L-alanine => ADP + Phosphate + H+ + UDP-N-acetylmuramoyl-L-alanyl-D-glutamate | cytosol | 6.3.2.9 | PBKEAC_07845 | -
rxn00193_c0: glutamate racemase | L-Glutamate <=> D-Glutamate | cytosol | 5.1.1.3 | PBKEAC_13805 | -